One subsystem of AGORA2 Lactobacillus gasseri CECT 5714, a genome-scale metabolic model of Lactobacillus gasseri CECT 5714, version 2.01: 17 reactions and 27 genes.
Reactions are grouped by the subsystem they have in other AGORA2 strains.

1. Deoxyribokinase, EC 2.7.1.15
   ATP + 2-deoxy-D-ribose → 2-deoxy-D-ribose 5-phosphate(2-) + ADP + proton  (cytoplasm)
   Genes: WP_003647602.1 or A131_RS02720
   Rhea 30874; KEGG R02750; MetaNetX MNXR97781

2. beta-D-Glucose-6-phosphateNADP+ 1-oxoreductase, EC 1.1.1.49
   beta-D-glucose 6-phosphate + Nicotinamide adenine dinucleotide phosphate ⇌ 6-phospho-D-glucono-1,5-lactone + proton + Nicotinamide adenine dinucleotide phosphate - reduced  (cytoplasm)
   Genes: A131_RS03125 or WP_003647721.1
   MetaNetX MNXR2456

3. 6-Phosphogluconolactonase, EC 3.1.1.31
   6-phospho-D-glucono-1,5-lactone + Water → 6-Phospho-D-gluconate + proton  (cytoplasm)
   Genes: A131_RS04350
   Rhea 12559; KEGG R02035; MetaNetX MNXR102539

4. Phosphogluconate Dehydrogenase, EC 1.1.1.351, 1.1.1.44
   6-Phospho-D-gluconate + Nicotinamide adenine dinucleotide phosphate → Carbon dioxide + Nicotinamide adenine dinucleotide phosphate - reduced + D-ribulose 5-phosphate(2-)  (cytoplasm)
   Genes: A131_RS05625
   Rhea 10119; KEGG R01528; MetaNetX MNXR100389

5. Ribulose 5-Phosphate 3-Epimerase, EC 5.1.3.1
   D-ribulose 5-phosphate(2-) ⇌ D-xylulose 5-phosphate(2-)  (cytoplasm)
   Genes: A131_RS02005 or WP_003653389.1 or WP_003647168.1 or A131_RS07135
   KEGG R01529; MetaNetX MNXR104083

6. D-Xylulose 5-phosphate D-glyceraldehyde-3-phosphate-lyase, EC 4.1.2.22
   hydrogenphosphate + D-xylulose 5-phosphate(2-) → Acetyl phosphate + Glyceraldehyde 3-phosphate + Water  (cytoplasm)
   Genes: A131_RS02690 or WP_003652391.1
   MetaNetX MNXR79509

7. Ribose-5-Phosphate Isomerase, EC 5.3.1.6
   alpha-D-Ribose 5-phosphate ⇌ D-ribulose 5-phosphate(2-)  (cytoplasm)
   Genes: A131_RS02715 or WP_003647601.1
   MetaNetX MNXR104084

8. phosphogluconate dehydrogenase, NAD-dependent
   6-Phospho-D-gluconate + Nicotinamide adenine dinucleotide → Carbon dioxide + Nicotinamide adenine dinucleotide - reduced + D-ribulose 5-phosphate(2-)  (cytoplasm)
   Genes: A131_RS05625
   MetaNetX MNXR22552

9. glucose 6-phosphate dehydrogenase
   D-Glucose 6-phosphate + Nicotinamide adenine dinucleotide phosphate → 6-phospho-D-glucono-1,5-lactone + proton + Nicotinamide adenine dinucleotide phosphate - reduced  (cytoplasm)
   Genes: A131_RS03125 or WP_003647721.1

10. Gluconate dehydratase, EC 4.2.1.39
   D-gluconate → 2-Dehydro-3-deoxy-D-gluconate + Water  (cytoplasm)
   Genes: A131_RS01095
   MetaNetX MNXR7637

11. gluconokinase, EC 2.7.1.12
   ATP + D-gluconate → 6-Phospho-D-gluconate + ADP + proton  (cytoplasm)
   Genes: A131_RS03470 or A131_RS03470
   Rhea 19436; KEGG R01737; MetaNetX MNXR100390

12. ATP:Sedoheptulose 1-Phosphotransferase, EC 2.7.1.3
   Sedoheptulose + ATP ⇌ Sedoheptulose 1-phosphate + ADP + proton  (cytoplasm)
   Genes: A131_RS06290
   KEGG R03819

13. ATPSedoheptulose 7-phosphate 1-phosphotransferase, EC 2.7.1.11
   ATP + Sedoheptulose 7-phosphate → ADP + proton + Sedoheptulose 1,7-bisphosphate  (cytoplasm)
   Genes: A131_RS01430 or A131_RS05790 or A131_RS05785
   MetaNetX MNXR4174

14. Sedoheptulose 1,7-bisphosphate D-glyceraldehyde-3-phosphate-lyase, EC 4.1.2.13
   Sedoheptulose 1,7-bisphosphate ⇌ Dihydroxyacetone phosphate + D-Erythrose 4-phosphate  (cytoplasm)
   Genes: A131_RS06630
   MetaNetX MNXR2186

15. Phosphopentomutase, EC 5.4.2.-, 5.4.2.2, 5.4.2.7
   alpha-D-Ribose 1-phosphate ⇌ alpha-D-Ribose 5-phosphate  (cytoplasm)
   Genes: A131_RS04110 or WP_003655710.1
   MetaNetX MNXR103115

16. Phosphoribosylpyrophosphate Synthetase, EC 2.7.6.1
   ATP + alpha-D-Ribose 5-phosphate ⇌ AMP + proton + 5-Phospho-alpha-D-ribose 1-diphosphate  (cytoplasm)
   Genes: WP_003651410.1 or A131_RS06885 or A131_RS04135 or WP_025012197.1
   MetaNetX MNXR103215

17. Ribokinase, EC 2.7.1.15
   ATP + D-ribose → ADP + proton + alpha-D-Ribose 5-phosphate  (cytoplasm)
   Genes: WP_003647602.1 or A131_RS02720
   MetaNetX MNXR103431

Subsystem: Pentose phosphate pathway